Pentose phosphate pathway in Rhodotorula toruloides NP11
Subsystem of Rhodosporidium toruloides-GEM_v1.3.0 (ranaabarghout/kinGEMs), a genome-scale metabolic model of Rhodotorula toruloides NP11. It holds 22 reactions and 19 genes.
The model file names no subsystems; reactions are grouped by the subsystem or pathway that their identifiers have in BiGG, VMH, KEGG or MetaCyc, so a group may be only a fragment of its pathway.

- D-fructose 1-phosphate -> D-glyceraldehyde + dihydroxyacetone phosphate in the cytoplasm. D-fructose 1-phosphate D-glyceraldehyde-3-phosphate-lyase (EC 4.1.2.13), encoded by RHTO_03043. Included by getModelFromHomology
- 2-deoxy-D-ribose + ATP -> 2-deoxy-D-ribose 5-phosphate + ADP + H+ in the cytoplasm. deoxyribokinase (EC 2.7.1.15), encoded by RHTO_07507. Included by getModelFromHomology
- D-glucose 6-phosphate + NADP(+) -> 6-O-phosphono-D-glucono-1,5-lactone + H+ + NADPH in the cytoplasm. glucose 6-phosphate dehydrogenase (EC 1.1.1.49), encoded by RHTO_07853. Included by getModelFromHomology
- 6-O-phosphono-D-glucono-1,5-lactone + H2O -> 6-phospho-D-gluconate + H+ in the cytoplasm. 6-phosphogluconolactonase (EC 3.1.1.31), encoded by RHTO_07939. Included by getModelFromHomology
- 6-phospho-D-gluconate + NADP(+) -> CO2 + D-ribulose 5-phosphate + NADPH in the cytoplasm. phosphogluconate dehydrogenase (EC 1.1.1.44), encoded by RHTO_02788. Included by getModelFromHomology
- D-ribulose 5-phosphate -> ribose-5-phosphate in the cytoplasm. ribose-5-phosphate isomerase (EC 5.3.1.6), encoded by RHTO_06311. Included by getModelFromHomology
- ATP + ribose-5-phosphate -> AMP + H+ + PRPP in the cytoplasm. phosphoribosylpyrophosphate synthetase (EC 2.7.6.1), encoded by RHTO_02591 or RHTO_04328. Included by getModelFromHomology
- D-xylulose 5-phosphate + ribose-5-phosphate -> glyceraldehyde 3-phosphate + sedoheptulose 7-phosphate in the cytoplasm. transketolase 1 (EC 2.2.1.1), encoded by RHTO_03248 or RHTO_03251. Included by getModelFromHomology
- glyceraldehyde 3-phosphate + sedoheptulose 7-phosphate -> D-erythrose 4-phosphate + D-fructose 6-phosphate in the cytoplasm. transaldolase (EC 2.2.1.2), encoded by RHTO_06955. Included by getModelFromHomology
- D-erythrose 4-phosphate + D-xylulose 5-phosphate -> D-fructose 6-phosphate + glyceraldehyde 3-phosphate in the cytoplasm. transketolase 2 (EC 2.2.1.1), encoded by RHTO_03248 or RHTO_03251. Included by getModelFromHomology
- ATP + D-fructose 6-phosphate -> ADP + D-fructose 1,6-bisphosphate + H+ in the cytoplasm. phosphofructokinase (EC 2.7.1.11), encoded by RHTO_00494. Included by getModelFromHomology
- D-fructose 1,6-bisphosphate + H2O -> D-fructose 6-phosphate + phosphate in the cytoplasm. fructose-bisphosphatase (EC 3.1.3.11), encoded by RHTO_03046. Included by getModelFromHomology
- D-fructose 1,6-bisphosphate -> dihydroxyacetone phosphate + glyceraldehyde 3-phosphate in the cytoplasm. fructose-bisphosphate aldolase (EC 4.1.2.13), encoded by RHTO_03043. Included by getModelFromHomology
- ATP + sedoheptulose 7-phosphate -> ADP + H+ + sedoheptulose 1,7-bisphosphate in the cytoplasm. phosphofructokinase (s7p) (EC 2.7.1.11), encoded by RHTO_00494. Included by getModelFromHomology
- sedoheptulose 1,7-bisphosphate -> D-erythrose 4-phosphate + dihydroxyacetone phosphate in the cytoplasm. sedoheptulose 1,7-bisphosphate D-glyceraldehyde-3-phosphate-lyase (EC 4.1.2.13), encoded by RHTO_03043. Included by getModelFromHomology
- D-ribulose 5-phosphate -> D-xylulose 5-phosphate in the cytoplasm. ribulose 5-phosphate 3-epimerase (EC 5.1.3.1), encoded by RHTO_05984. Included by getModelFromHomology
- D-xylulose 5-phosphate + phosphate -> acetyl-phosphate + glyceraldehyde 3-phosphate + H2O in the cytoplasm. phosphoketolase (EC 4.1.2.9), encoded by RHTO_04463.
- D-glucose 6-phosphate -> D-fructose 6-phosphate in the cytoplasm. glucose-6-phosphate isomerase (EC 5.3.1.9), encoded by RHTO_04058. Included by getModelFromHomology
- D-glucose 6-phosphate -> D-glucose 1-phosphate in the cytoplasm. phosphoglucomutase (EC 5.4.2.2), encoded by RHTO_07820. Included by getModelFromHomology
- alpha-D-ribose 1-phosphate(2-) -> ribose-5-phosphate in the cytoplasm. phosphopentomutase (EC 5.4.2.2, 5.4.2.7), encoded by RHTO_01766 or RHTO_07820. Included by getModelFromHomology
- ATP + D-ribose -> ADP + H+ + ribose-5-phosphate in the cytoplasm. ribokinase (EC 2.7.1.15), encoded by RHTO_07507. Included by getModelFromHomology
- ATP + D-gluconate -> 6-phospho-D-gluconate + ADP + H+ in the cytoplasm. ATP:D-Gluconate 6-phosphotransferase (EC 2.7.1.12), encoded by RHTO_02661. Included by getModelFromHomology

Genes: RHTO_07939, RHTO_03043, RHTO_07507, RHTO_03046, RHTO_07853, RHTO_04058, RHTO_00494, RHTO_07820, RHTO_02788, RHTO_01766, RHTO_02591, RHTO_04328, RHTO_06311, RHTO_05984, RHTO_06955, RHTO_03248, RHTO_03251, RHTO_02661, RHTO_04463